Reactions with no subsystem in an organism or community that the file does not name (part 3 of 5)
Subsystem of LR_RA (itsamit/BovineGut), a genome-scale metabolic model of an organism or community that the file does not name. It holds 815 reactions and 424 genes.

- Menaquinol 8 + Fumarate ⇌ Menaquinone 8 + Succinate in the c0ra. fumarate reductase (EC 1.3.99.1), encoded by unknown genes and (fig|6666666.1104744.peg.2427).
- 2-Demethylmenaquinol 8 + Fumarate ⇌ 2-Demethylmenaquinone 8 + Succinate in the c0ra. fumarate reductase (EC 1.3.99.1), encoded by unknown gene and (fig|6666666.1104744.peg.2427) and unknown genes.
- S-Adenosyl-L-methionine + 2-Demethylmenaquinone 8 → S-Adenosyl-homocysteine + H+ + Menaquinone 8 in the c0ra. S-adenosylmethione:2-demethylmenaquinone methyltransferase, encoded by fig|6666666.1104744.peg.239.
- S-Adenosyl-homocysteine + H+ + Menaquinone 7 → 2dmmq7 + S-Adenosyl-L-methionine in the c0ra. S-adenosylmethione:2-demthylmenaquinone methyltransferase (menaquinone 7), encoded by unknown gene.
- S-Adenosyl-L-methionine + S + Dethiobiotin → L-Methionine + BIOT + 5'-Deoxyadenosine + H+ in the c0ra. Biotin synthase (EC 2.8.1.6), encoded by fig|6666666.1104744.peg.1836.
- Tetrahydropteroyltri-L-glutamate + S-Adenosyl-L-methionine → S-Adenosyl-homocysteine + 5-Methyltetrahydropteroyltri-L-glutamate + H+ in the c0ra. Methyltransferase (EC 2.1.1.-), encoded by fig|6666666.1104744.peg.2632.
- 2dmmq7 + NADH + H+ + CO2 + PPi → 1-4-Dihydroxy-2-naphthoate + all-trans-Heptaprenyl diphosphate + NAD in the c0ra. 1 4 dihydroxy 2 naphthoate octaprenyltransferase, encoded by unknown gene.
- 1-4-Dihydroxy-2-naphthoate + CoA → Succinylbenzoyl-CoA in the c0ra. O-Succinylbenzoyl-CoA 1,4-dihydroxy-2-naphthoate-lyase (EC 4.1.3.36), encoded by unknown gene.
- all-trans-Heptaprenyl diphosphate + Isopentenyldiphosphate → Farnesylfarnesylgeraniol + H+ + PPi in the c0ra. rxn12008 (EC 2.5.1.-), encoded by unknown gene.
- Tetradecenoyl-ACP + H+ + 1-tetradec-7-enoyl-sn-glycerol 3-phosphate → ACP + 1,2-ditetradec-7-enoyl-sn-glycerol 3-phosphate in the c0ra. 1-tetradec-7-enoyl-sn-glycerol 3-phosphate O-acyltransferase (n-C14:1) (EC 2.3.1.51), encoded by fig|6666666.1104744.peg.1269.
- 12-methyl-tridecanoyl-ACP + Malonyl-acyl-carrierprotein- → 14-methyl-3-oxo-pentadecanoyl-ACP + CO2 + ACP in the c0ra. 12-methyl-tridecanoyl-ACP:malonyl-[acyl-carrier-protein] C-acyltransferase (decarboxylating) (EC 2.3.1.0), encoded by (fig|6666666.1104744.peg.2093 or fig|6666666.1104744.peg.3400) and (fig|6666666.1104744.peg.3394).
- L-Valine + H+ ⇌ Isobutylamine + CO2 in the c0ra. L valine carboxy lyase 2 methylpropanamine forming (EC 4.1.1.14), encoded by fig|6666666.1104744.peg.2994.
- 2-Acyl-sn-glycero-3-phosphoglycerol tetradec-7-enoyl + H2O → H+ + Glycerophosphoglycerol + tetradecenoate in the c0ra. Lysophospholipase L2 (2-acylglycerophosphoglycerol, n-C14:1) (EC 3.1.1.5), encoded by fig|6666666.1104744.peg.3164.
- UDP-glucosamine ⇌ UDP-galactosamine in the c0ra. UDPglucosamine 4-epimerase (EC 5.1.3.16), encoded by fig|6666666.1104744.peg.1367 or fig|6666666.1104744.peg.3893 or fig|6666666.1104744.peg.4176 or fig|6666666.1104744.peg.334.
- dTDP-4-oxo-2,6-dideoxy-alpha-D-glucose ⇌ dTDP-4-oxo-2,6-dideoxy-L-glucose in the c0ra. dTDP 4 oxo 2 6 dideoxy D glucose 5 epimerase (EC 5.1.3.-), encoded by fig|6666666.1104744.peg.440.
- Octadecenoyl-ACP + H+ + 1-octadec-11-enoyl-sn-glycerol 3-phosphate → ACP + 1,2-dioctadec-11-enoyl-sn-glycerol 3-phosphate in the c0ra. 1-octadec-7-enoyl-sn-glycerol 3-phosphate O-acyltransferase (n-C18:1) (EC 2.3.1.51), encoded by fig|6666666.1104744.peg.1269.
- Phycite + ATP ⇌ D-Erythritol 4-phosphate + ADP in the c0ra. ATP:erythritol 4-phosphotransferase (EC 2.7.1.27), encoded by fig|6666666.1104744.peg.2513.
- hexadecanoyl-acp + Malonyl-acyl-carrierprotein- → 3-Oxooctodecanoyl-ACP + CO2 + ACP in the c0ra. 3-Oxooctodecanoyl-ACP:malonyl-[acyl-carrier-protein] C-acyltransferase (decarboxylating) (EC 2.3.1.0), encoded by (fig|6666666.1104744.peg.2093 or fig|6666666.1104744.peg.3400) and (fig|6666666.1104744.peg.3394).
- 5-Hydroxyisourate + H2O → CO2 + H+ + (R)-Allantoin in the c0ra. rxn04132, encoded by unknown gene.
- Viomycin + ATP ⇌ O-Phosphoviomycin + ADP + H+ in the c0ra. ATP:viomycin O-phosphotransferase (EC 2.7.1.103), encoded by fig|6666666.1104744.peg.1988.
- Se-Adenosylselenohomocysteine + H2O ⇌ Selenohomocysteine + Adenosine in the c0ra. Se-Adenosylselenohomocysteine hydrolase (EC 3.3.1.1), encoded by fig|6666666.1104744.peg.2968 or fig|6666666.1104744.peg.982.
- L-Serine + Selenohomocysteine ⇌ Selenocystathionine + H2O in the c0ra. L-Serine hydro-lyase (adding homocysteine) (EC 4.2.1.22), encoded by fig|6666666.1104744.peg.2628.
- 2-Acyl-sn-glycero-3-phosphoethanolamine tetradec-7-enoyl + H2O → H+ + Glycerophosphoethanolamine + tetradecenoate in the c0ra. Lysophospholipase L2 (2-acylglycerophosphoethanolamine, n-C14:1) (EC 3.1.1.5), encoded by fig|6666666.1104744.peg.3164.
- Protein histidine + ATP ⇌ Protein N-pros-phosphohistidine + ADP + H+ in the c0ra. ATP:protein-L-histidine N(pi)-phosphotransferase (EC 2.7.13.1), encoded by fig|6666666.1104744.peg.1799.
- fa1 + ATP + CoA → PPi + AMP + fa1coa in the c0ra. FACOAL140(ISO) (EC 6.2.1.3), encoded by fig|6666666.1104744.peg.1131 or fig|6666666.1104744.peg.945 or fig|6666666.1104744.peg.1270 or fig|6666666.1104744.peg.3146.
- Octadecanoyl-ACP + 2 H+ + 1-octadecanoyl-sn-glycerol 3-phosphate → ACP + 1,2-dioctadecanoyl-sn-glycerol 3-phosphate in the c0ra. 1-octadecanoyl-sn-glycerol 3-phosphate O-acyltransferase (n-C18:0) (EC 2.3.1.51), encoded by fig|6666666.1104744.peg.1269.
- Hexadecenoyl-ACP + 1-hexadec-9-enoyl-sn-glycerol 3-phosphate + H+ → ACP + 1,2-dihexadec-9-enoyl-sn-glycerol 3-phosphate in the c0ra. 1-hexadec-7-enoyl-sn-glycerol 3-phosphate O-acyltransferase (n-C16:1) (EC 2.3.1.51), encoded by fig|6666666.1104744.peg.1269.
- 1,2-dihexadec-9-enoyl-sn-glycerol 3-phosphate + CTP ⇌ PPi + H+ + CDP-1,2-dihexadec-9-enoylglycerol in the c0ra. CDP-diacylglycerol synthetase (n-C16:1) (EC 2.7.7.41), encoded by fig|6666666.1104744.peg.2297.
- CDP-1,2-dihexadec-9-enoylglycerol + L-Serine → phosphatidylserine dihexadec-9-enoyl + CMP + 2 H+ in the c0ra. Phosphatidylserine syntase (n-C16:1) (EC 2.7.8.8), encoded by fig|6666666.1104744.peg.360.
- 2 H+ + phosphatidylserine dihexadec-9-enoyl ⇌ phosphatidylethanolamine dihexadec-9enoyl + CO2 in the c0ra. Phosphatidylserine decarboxylase (n-C16:1) (EC 4.1.1.65), encoded by fig|6666666.1104744.peg.358.
- 1,2-Diacyl-sn-glycerol dihexadec-9-enoyl + ATP ⇌ ADP + 1,2-dihexadec-9-enoyl-sn-glycerol 3-phosphate in the c0ra. diacylglycerol kinase (n-C16:1) (EC 2.7.1.107), encoded by fig|6666666.1104744.peg.1988.
- Glycyrrhizin + H2O ⇌ Enoxolone + 1,2-beta-D-Glucuronosyl-D-glucuronate in the c0ra. Glycyrrhizinate glucuronosylhydrolase (EC 3.2.1.128), encoded by fig|6666666.1104744.peg.2833.
- CMP-N-acetylneuraminate + GM2 ⇌ GD2 + CMP + H+ in the c0ra. rxn06750 (EC 2.4.99.8), encoded by fig|6666666.1104744.peg.2126.
- Benzylpenicilloic acid + H+ ⇌ Penicillin G + H2O in the c0ra. rxn11599 (EC 3.5.2.6), encoded by fig|6666666.1104744.peg.3159.
- Isopentenyldiphosphate + pendp → PPi + H+ + all-trans-Hexaprenyl diphosphate in the c0ra. PPTT (EC 2.5.1.-, 2.5.1.33), encoded by fig|6666666.1104744.peg.343.
- all-trans-Hexaprenyl diphosphate + Isopentenyldiphosphate → all-trans-Heptaprenyl diphosphate + PPi + H+ in the c0ra. trans-hexaprenyltranstransferase (EC 2.5.1.-, 2.5.1.30), encoded by unknown gene and (fig|6666666.1104744.peg.343).
- Protein serine ⇌ [Protein]-D-serine in the c0ra. [Protein]-L-serine epimerase (EC 5.1.1.16), encoded by fig|6666666.1104744.peg.2600.
- ADP + ribose-5-phosphate ⇌ Phosphate + ADPribose in the c0ra. ADP:D-ribose-5-phosphate adenylyltransferase (EC 2.7.7.35), encoded by fig|6666666.1104744.peg.3902 or fig|6666666.1104744.peg.895.
- fa11 + ATP + CoA → PPi + AMP + fa11coa in the c0ra. FACOAL170(ISO) (EC 6.2.1.3), encoded by fig|6666666.1104744.peg.1270 or fig|6666666.1104744.peg.1131 or fig|6666666.1104744.peg.945 or fig|6666666.1104744.peg.3146.
- ATP + DPG ⇌ cDPG + ADP + Phosphate + H+ in the c0ra. cyclic 2,3-diphosphoglycerate synthase (EC 4.6.1.-), encoded by fig|6666666.1104744.peg.3206.
- alpha-N-Acetylneuraminyl-2,3-beta-D-galactosyl-R + CMP-N-acetylneuraminate ⇌ alpha-N-Acetylneuraminyl-2,8-alpha-N-acetylneuraminyl-2,3-beta-D- galactosyl-R + CMP + H+ in the c0ra. CMP N acetylneuraminate alpha N acetylneuraminyl 2 3 beta D galactoside alpha 2 8 N acetylneuraminyltransferase (EC 2.4.99.8), encoded by fig|6666666.1104744.peg.2126.
- H2O + H+ + L-2-Lysophosphatidylethanolamine → Glycerophosphoethanolamine + ocdca in the c0ra. Lysophospholipase L1 (2-acylglycerophosphoethanolamine, n-C18:0) (periplasm) (EC 3.1.1.5), encoded by fig|6666666.1104744.peg.3164.
- D-glucose-6-phosphate → D-fructose-6-phosphate in the c0ra. D glucose 6 phosphate aldose ketose isomerase (EC 5.3.1.9), encoded by fig|6666666.1104744.peg.2309. Closed in the default model.
- S-Methyl-3-phospho-1-thio-D-glycerate + H2O ⇌ S-Methyl-1-thio-D-glycerate + Phosphate + H+ in the c0ra. S-Methyl-3-phospho-1-thio-D-glycerate phosphohydrolase (EC 3.1.3.14), encoded by fig|6666666.1104744.peg.1403 or fig|6666666.1104744.peg.277.
- 3-Lysolecithin ⇌ 2-Lysolecithin in the c0ra. Lysolecithin 2,3-acylmutase (EC 5.4.1.1), encoded by fig|6666666.1104744.peg.2762.
- fa3 + ATP + CoA → PPi + AMP + fa3coa in the c0ra. FACOAL150(ISO) (EC 6.2.1.3), encoded by fig|6666666.1104744.peg.1270 or fig|6666666.1104744.peg.1131 or fig|6666666.1104744.peg.945 or fig|6666666.1104744.peg.3146.
- NADP + CoA + GSH ⇌ CoA-glutathione + NADPH in the c0ra. CoA glutathione NADP plus oxidoreductase disulfide forming (EC 1.8.1.10), encoded by fig|6666666.1104744.peg.1590 or fig|6666666.1104744.peg.1503.
- 3-Hydroxyisobutyrate + NAD ⇌ 3-Oxo-2-methylpropanoate + NADH + H+ in the c0ra. 3-Hydroxy-2-methylpropanoate:NAD+ oxidoreductase (EC 1.1.1.31), encoded by fig|6666666.1104744.peg.2092.
- 2-tetradec-7-enoyl-sn-glycerol 3-phosphate + H2O → 2 H+ + Glycerol-3-phosphate + tetradecenoate in the c0ra. Lysophospholipase L2 (2-acylglycerophosphotidate, n-C14:1) (EC 3.1.1.5), encoded by fig|6666666.1104744.peg.3164.
- ATP + NH3 + Undecaprenyl-diphospho-N-acetylmuramoyl--N-acetylglucosamine-L-ala-D-glu-meso-2-6-diaminopimeloyl-D-ala-D-ala → Undecaprenyl-diphospho-N-acetylmuramoyl-(N-acetylglucosamine)-L-alanyl-D-glutaminyl-meso-2,6-diaminopimeloyl-D-alanyl-D-alanine + ADP + Phosphate + H+ in the c0ra. Undecaprenyl-diphospho-N-acetylmuramoyl-(N-acetylglucosamine)- (EC 6.3.1.2), encoded by fig|6666666.1104744.peg.2829.
- Triphosphate + AMP ⇌ ADP + PPi in the c0ra. adenylate kinase (Inorganic triphosphate), encoded by fig|6666666.1104744.peg.64.
- H2O + 5-Hydroxyisourate → Allantoin + CO2 + H+ in the c0ra. rxn04133, encoded by unknown gene.
- 8-methyl-nonanoyl-ACP + Malonyl-acyl-carrierprotein- → 10-methyl-3-oxo-undecanoyl-ACP + CO2 + ACP in the c0ra. 8-methyl-nonanoyl-ACP:malonyl-[acyl-carrier-protein] C-acyltransferase (decarboxylating) (EC 2.3.1.0), encoded by (fig|6666666.1104744.peg.2093 or fig|6666666.1104744.peg.3400) and (fig|6666666.1104744.peg.3394).
- H2O2 + trdrd → 2 H2O + trdox in the c0ra. hydrogen peroxide reductase (thioredoxin) (EC 1.11.1.-), encoded by fig|6666666.1104744.peg.3430.
- NADH + FAD + 2 H+ ⇌ NAD + FADH2 in the c0ra. FADH2 NAD plus oxidoreductase (EC 1.5.1.37), encoded by fig|6666666.1104744.peg.1355.
- Palmitoyl-CoA + 1-hexadecanoyl-sn-glycerol 3-phosphate → CoA + 1,2-dihexadecanoyl-sn-glycerol 3-phosphate in the c0ra. palmitoyl-1-acylglycerol-3-phosphate O-acyltransferase (EC 2.3.1.51), encoded by fig|6666666.1104744.peg.1269.
- 2-Dehydropantoate ⇌ Formaldehyde + 3-Methyl-2-oxobutanoate in the c0ra. 2 dehydropantoate formaldehyde lyase 3 methyl 2 oxobutanoate forming (EC 2.1.2.11, 4.1.2.12), encoded by fig|6666666.1104744.peg.291.
- Formaldehyde + Mycothiol + NAD ⇌ S-Formylmycothiol + NADH + H+ in the c0ra. formaldehyde:NAD+ oxidoreductase (mycothiol-formylating) (EC 1.2.1.-, 1.2.1.66), encoded by fig|6666666.1104744.peg.2404.
- 10-methyl-undecanoyl-ACP + Malonyl-acyl-carrierprotein- → 12-methyl-3-oxo-tridecanoyl-ACP + CO2 + ACP in the c0ra. 10-methyl-undecanoyl-ACP:malonyl-[acyl-carrier-protein] C-acyltransferase (decarboxylating) (EC 2.3.1.0), encoded by (fig|6666666.1104744.peg.2093 or fig|6666666.1104744.peg.3400) and (fig|6666666.1104744.peg.3394).
- 30 UDP-glucose + H2O + 30 UDP-N-acetyl-D-galactosamine → tcam + 30 UMP + 30 H+ + 30 UDP in the c0ra. TECA4S, encoded by unknown gene.
- 1,2-Diacyl-sn-glycerol dioctadecanoyl + UDP-glucose → UDP + Monoglucosyl-1,2 distearoylglycerol in the c0ra. stearoyl-UDP-glucosyltransferase (monoglucosyl), encoded by unknown gene.
- Monoglucosyl-1,2 distearoylglycerol + UDP-glucose → Diglucosyl-1,2 distearoylglycerol + UDP in the c0ra. stearoyl-UDP-glucosyltransferase (diglucosyl), encoded by unknown gene.
- Diglucosyl-1,2 distearoylglycerol + 24 CDPglycerol → 24 H+ + Stearoyllipoteichoic acid (n=24), linked, unsubstituted + 24 CMP in the c0ra. stearoyl-lipoteichoic acid synthesis (n=24), linked, unsubstituted (EC 2.7.8.12), encoded by unknown gene.
- Stearoyllipoteichoic acid (n=24), linked, unsubstituted + 24 UDP-N-acetylglucosamine → Stearoyllipoteichoic acid (n=24), linked, N-acetyl-D-glucosamine + 24 UDP in the c0ra. stearoyl-lipoteichoic acid synthesis (n=24), linked, N-acetylglucosamine substituted (EC 2.7.8.-), encoded by unknown gene.
- 24 UDP-glucose + Stearoyllipoteichoic acid (n=24), linked, unsubstituted → Stearoyllipoteichoic acid (n=24), linked, glucose substituted + 24 UDP in the c0ra. stearoyl-lipoteichoic acid synthesis (n=24), linked, glucose substituted (EC 2.4.1.52), encoded by unknown gene.
- 24 ATP + 24 D-Alanine + Stearoyllipoteichoic acid (n=24), linked, unsubstituted → Stearoyllipoteichoic acid (n=24), linked, D-alanine substituted + 48 H+ + 24 AMP + 24 PPi in the c0ra. stearoyl-lipoteichoic acid synthesis (n=24), unlinked, D-alanine substituted, encoded by unknown gene.
- 1,2-Dianteisoheptadecanoyl-sn-glycerol + UDP-glucose → Monoglucosyl-1,2 dianteisoheptadecanoylglycerol + UDP in the c0ra. anteisoheptadecanoyl-UDP-glucosyltransferase (monoglucosyl), encoded by unknown gene.
- UDP-glucose + Monoglucosyl-1,2 dianteisoheptadecanoylglycerol → Diglucosyl-1,2 dianteisoheptadecanoylglycerol + UDP in the c0ra. anteisoheptadecanoyl-UDP-glucosyltransferase (diglucosyl), encoded by unknown gene.
- 24 CDPglycerol + Diglucosyl-1,2 dianteisoheptadecanoylglycerol → 24 CMP + 24 H+ + Anteisoheptadecanoyllipoteichoic acid (n=24), linked, unsubstituted in the c0ra. anteisoheptadecanoyl-lipoteichoic acid synthesis (n=24), linked, unsubstituted (EC 2.7.8.12), encoded by unknown gene.
- Anteisoheptadecanoyllipoteichoic acid (n=24), linked, unsubstituted + 24 UDP-N-acetylglucosamine → Anteisoheptadecanoyllipoteichoic acid (n=24), linked, N-acetyl-D-glucosamine + 24 UDP in the c0ra. anteisoheptadecanoyl-lipoteichoic acid synthesis (n=24), linked, N-acetylglucosamine substituted (EC 2.7.8.-), encoded by unknown gene.
- 24 UDP-glucose + Anteisoheptadecanoyllipoteichoic acid (n=24), linked, unsubstituted → Anteisoheptadecanoyllipoteichoic acid (n=24), linked, glucose substituted + 24 UDP in the c0ra. anteisoheptadecanoyl-lipoteichoic acid synthesis (n=24), linked, glucose substituted (EC 2.4.1.52), encoded by unknown gene.
- 24 ATP + 24 D-Alanine + Anteisoheptadecanoyllipoteichoic acid (n=24), linked, unsubstituted → Anteisoheptadecanoyllipoteichoic acid (n=24), linked, D-alanine substituted + 48 H+ + 24 AMP + 24 PPi in the c0ra. anteisoheptadecanoyl-lipoteichoic acid synthesis (n=24), unlinked, D-alanine substituted, encoded by unknown gene.
- 2-Octaprenyl-6-methoxyphenol + O2 → H2O + 2-Octaprenyl-6-methoxy-1,4-benzoquinone in the c0ra. 2-octaprenyl-6-methoxyphenol hydroxylase, encoded by unknown gene.
- FADH2 + Tiglyl-CoA → FAD + 2-Methylbutyryl-CoA + H+ in the c0ra. Branched chain acyl CoA dehydrogenase (EC 1.3.99.12), encoded by unknown gene.
- N-Acetyl-beta-D-mannosaminyl-1,4-N-acetyl-D- glucosaminyldiphosphoundecaprenol + 45 CDPglycerol → 45 CMP + Prenol-45n teichoic acid + 45 H+ in the c0ra. CDP-glycerol:poly(glycerophosphate) glycerophosphotransferase (EC 2.7.8.12), encoded by unknown gene.
- Prenol-45n teichoic acid + 45 ATP + 45 D-Alanine → 45 AMP + 45 PPi + Prenol-45n teichoic acid-alanine substituted + 90 H+ in the c0ra. D-alanine-poly(phosphoribitol) ligase (EC 6.1.1.13), encoded by unknown gene.
- 45 UDP-glucose + Prenol-45n teichoic acid → 45 UDP + Prenol-45n teichoic acid-glucose substituted in the c0ra. Poly(glycerol-phosphate) alpha-glucosyltransferase (EC 2.4.1.52), encoded by unknown gene.
- Adenosine 3-5-bisphosphate + H2O → Phosphate + AMP in the c0ra. Adenosine 3 5 bisphosphate 3 phosphohydrolase (EC 3.1.3.7), encoded by unknown gene.
- 2 2-Octaprenylphenol + O2 → 2 2-Octaprenyl-6-hydroxyphenol in the c0ra. 2-octaprenylphenol hydroxylase, encoded by unknown gene.
- 1,2-Diisoheptadecanoyl-sn-glycerol + UDP-glucose → Monoglucosyl-1,2 diisoheptadecanoylglycerol + UDP in the c0ra. isoheptadecanoyl-UDP-glucosyltransferase (monoglucosyl), encoded by unknown gene.
- UDP-glucose + Monoglucosyl-1,2 diisoheptadecanoylglycerol → Diglucosyl-1,2 diisoheptadecanoylglycerol + UDP in the c0ra. isoheptadecanoyl-UDP-glucosyltransferase (diglucosyl), encoded by unknown gene.
- Diglucosyl-1,2 diisoheptadecanoylglycerol + 24 CDPglycerol → 24 H+ + 24 CMP + Isoheptadecanoyllipoteichoic acid (n=24), linked, unsubstituted in the c0ra. isoheptadecanoyl-lipoteichoic acid synthesis (n=24), linked, unsubstituted (EC 2.7.8.12), encoded by unknown gene.
- Isoheptadecanoyllipoteichoic acid (n=24), linked, unsubstituted + 24 UDP-N-acetylglucosamine → Isoheptadecanoyllipoteichoic acid (n=24), linked, N-acetyl-D-glucosamine + 24 UDP in the c0ra. isoheptadecanoyl-lipoteichoic acid synthesis (n=24), linked, N-acetylglucosamine substituted (EC 2.7.8.-), encoded by unknown gene.
- Isoheptadecanoyllipoteichoic acid (n=24), linked, unsubstituted + 24 D-Alanine + 24 ATP → Isoheptadecanoyllipoteichoic acid (n=24), linked, D-alanine substituted + 24 PPi + 24 AMP + 48 H+ in the c0ra. isoheptadecanoyl-lipoteichoic acid synthesis (n=24), unlinked, D-alanine substituted, encoded by unknown gene.
- 24 UDP-glucose + Isoheptadecanoyllipoteichoic acid (n=24), linked, unsubstituted → Isoheptadecanoyllipoteichoic acid (n=24), linked, glucose substituted + 24 UDP in the c0ra. isoheptadecanoyl-lipoteichoic acid synthesis (n=24), linked, glucose substituted (EC 2.4.1.52), encoded by unknown gene.
- NAD + Squalene 2,3-oxide + H2O → Supraene + H+ + O2 + NADH in the c0ra. Squalene epoxidase, endoplasmic reticular (NAD), encoded by unknown gene.
- ⇌ Fe2+ in the extracellular space. cpd10515[b] exchange, no gene assigned.
- ⇌ N2 in the extracellular space. cpd00528[b] exchange, no gene assigned.
- → PPi in the extracellular space. cpd00012[b] exchange, no gene assigned. Closed in the default model.
- ⇌ Cellulose in the extracellular space. cpd11746[b] exchange, no gene assigned.
- Cellulose + H2O → Cellodextrin in the extracellular space. cellulosebreakdown1, encoded by celZ.
- Cellodextrin + H2O → 2 CELB in the extracellular space. cellulosebreakdown2, encoded by celY.
- CELB + H2O → 2 D-Glucose in the extracellular space. cellulosebreakdown3, encoded by bglB.
- CELB + H2O → 2 D-Glucose in the extracellular space. cellulosebreakdown3, encoded by bglB.
- Cellodextrin + H2O → 2 CELB in the extracellular space. cellulosebreakdown2, encoded by celY.
- Glycine → in the extracellular space. EX_cpd00033_b, no gene assigned. Closed in the default model.
- Glycerol-3-phosphate → in the extracellular space. EX_cpd00080_b, no gene assigned. Closed in the default model.
- Glycerol → in the extracellular space. EX_cpd00100_b, no gene assigned. Closed in the default model.
- D-Serine → in the extracellular space. EX_cpd00550_b, no gene assigned. Closed in the default model.
- L-Serine → in the extracellular space. EX_cpd00054_b, no gene assigned. Closed in the default model.
- XAN → in the extracellular space. EX_cpd00309_b, no gene assigned. Closed in the default model.
- Allantoin → in the extracellular space. EX_cpd01092_b, no gene assigned. Closed in the default model.
- D-Alanine → in the extracellular space. EX_cpd00117_b, no gene assigned. Closed in the default model.
- Cytosine → in the extracellular space. EX_cpd00307_b, no gene assigned. Closed in the default model.
- L-Lysine → in the extracellular space. EX_cpd00039_b, no gene assigned. Closed in the default model.
- CELB → in the extracellular space. EX_cpd00158_b, no gene assigned. Closed in the default model.
- Cys-Gly → in the extracellular space. EX_cpd01017_b, no gene assigned. Closed in the default model.
- Gly-Leu → in the extracellular space. EX_cpd15604_b, no gene assigned. Closed in the default model.
- Oxidized glutathione → in the extracellular space. EX_cpd00111_b, no gene assigned. Closed in the default model.
- L-Valine → in the extracellular space. EX_cpd00156_b, no gene assigned. Closed in the default model.
- Gly-Phe → in the extracellular space. EX_cpd15605_b, no gene assigned. Closed in the default model.
- H2O + N-Acyl-L-aspartate ⇌ L-Aspartate + Carboxylic acid in the c0lr. N-Acyl-L-aspartate amidohydrolase (EC 3.5.1.15), encoded by fig|6666666.1104740.peg.1565.
- gly-asp-L + H2O ⇌ Glycine + L-Aspartate in the c0lr. aminopeptidase (EC 3.4.13.18), encoded by fig|6666666.1104740.peg.2028 or fig|6666666.1104740.peg.117.
- Gly-Phe + H2O ⇌ L-Phenylalanine + Glycine in the c0lr. Gly-Phe aminopeptidase (EC 3.4.11.2), encoded by fig|6666666.1104740.peg.2028 or fig|6666666.1104740.peg.117.
- L-alanylglycine + H2O ⇌ L-Alanine + Glycine in the c0lr. aminopeptidase (EC 3.4.13.18), encoded by fig|6666666.1104740.peg.2028 or fig|6666666.1104740.peg.117.
- Gly-Tyr + H2O ⇌ L-Tyrosine + Glycine in the c0lr. Gly-Try aminopeptidase (EC 3.4.11.2), encoded by fig|6666666.1104740.peg.2028 or fig|6666666.1104740.peg.117.
- Gly-Gln + H2O ⇌ Glycine + L-Glutamine in the c0lr. aminopeptidase (EC 3.4.13.18), encoded by fig|6666666.1104740.peg.2028 or fig|6666666.1104740.peg.117.
- Gly-Cys + H2O ⇌ Glycine + L-Cysteine in the c0lr. Gly-Cys aminopeptidase (EC 3.4.11.2), encoded by fig|6666666.1104740.peg.2028 or fig|6666666.1104740.peg.117.
- gly-glu-L + H2O ⇌ L-Glutamate + Glycine in the c0lr. methionyl aminopeptidase, encoded by fig|6666666.1104740.peg.2028 or fig|6666666.1104740.peg.117.
- 10-Formyltetrahydrofolate + ATP + L-Glutamate → 10-Formyl-THF-L-glutamate + ADP + Phosphate + H+ in the c0lr. 10-Formyltetrahydrofolate:L-glutamate ligase (ADP-forming) (EC 6.3.2.12, 6.3.2.17), encoded by (fig|6666666.1104740.peg.281) and (fig|6666666.1104740.peg.281).
- ala-L-glu-L + H2O ⇌ L-Glutamate + L-Alanine in the c0lr. methionyl aminopeptidase, encoded by fig|6666666.1104740.peg.2028 or fig|6666666.1104740.peg.117.
- 4-Hydroxy-L-glutamate + 2-Oxoglutarate ⇌ 4-Hydroxy-2-oxoglutarate + L-Glutamate in the c0lr. 4-Hydroxy-L-glutamate:2-oxoglutarate aminotransferase (EC 2.6.1.23), encoded by fig|6666666.1104740.peg.1809 or fig|6666666.1104740.peg.1290.
- ATP + L-Glutamate + H+ ⇌ L-Glutamyl 1-phosphate + ADP in the c0lr. ATP:L-glutamate 1-phosphotransferase (EC 2.7.2.13), encoded by fig|6666666.1104740.peg.469.
- 0.00793966 Co2+ + 0.00793966 Sulfate + 0.00180606 glycerol teichoic acid (n=45), linked, unsubstituted + 0.00180606 tcam + 0.261005 L-Glutamine + 0.0134367 TTP + DNA replication + 0.0424026 GTP + 0.00858713 Stearoylcardiolipin (B. subtilis) + 0.0819482 L-Histidine + 0.00858713 phosphatidylethanolamine dioctadecanoyl + 0.00858713 Dianteisoheptadecanoylphosphatidylethanolamine + 0.0134367 dCTP + 0.00180606 Stearoyllipoteichoic acid (n=24), linked, N-acetyl-D-glucosamine + 0.148326 L-Asparagine + 0.00858713 Diisoheptadecanoylphosphatidylglycerol + 0.00180606 Isoheptadecanoyllipoteichoic acid (n=24), linked, D-alanine substituted + 0.00858713 Isoheptadecanoylcardiolipin (B. subtilis) + 0.0261242 CTP + 0.00180606 Peptidoglycan polymer (n subunits) + 0.00793966 Cl- + 0.0134367 dGTP + 0.186842 L-Threonine + 0.00793966 Zn2+ + 0.00180606 Anteisoheptadecanoyllipoteichoic acid (n=24), linked, unsubstituted + 0.00180606 Anteisoheptadecanoyllipoteichoic acid (n=24), linked, D-alanine substituted + 0.00793966 5-Methyltetrahydrofolate + 0.0282247 UTP + 0.00180606 Bactoprenyl diphosphate + 0.00858713 Diisoheptadecanoylphosphatidylethanolamine + 0.00180606 Anteisoheptadecanoyllipoteichoic acid (n=24), linked, N-acetyl-D-glucosamine + 0.00180606 Anteisoheptadecanoyllipoteichoic acid (n=24), linked, glucose substituted + 0.00793966 Mn2+ + 0.00180606 Stearoyllipoteichoic acid (n=24), linked, D-alanine substituted + 0.00793966 Mg + 0.00793966 Putrescine + 0.00793966 NADP + 41.2914 ATP + 0.00180606 glycerol teichoic acid (n=45), linked, glucose substituted + 0.00180606 Isoheptadecanoyllipoteichoic acid (n=24), linked, N-acetyl-D-glucosamine + 0.00180606 Isoheptadecanoyllipoteichoic acid (n=24), linked, glucose substituted + 0.0134367 dATP + 0.00858713 Anteisoheptadecanoylcardiolipin (B. subtilis) + 0.00793966 ACP + 0.00180606 Stearoyllipoteichoic acid (n=24), linked, glucose substituted + 0.00793966 Siroheme + 0.161028 L-Proline + 0.00793966 NAD + 0.00793966 Pyridoxal phosphate + 0.00180606 glycerol teichoic acid (n=45), linked, D-ala substituted + RNA transcription + 0.00793966 S-Adenosyl-L-methionine + 0.00858713 Phosphatidylglycerol dioctadecanoyl + 0.00180606 Stearoyllipoteichoic acid (n=24), linked, unsubstituted + 0.193398 L-Arginine + 0.307716 L-Valine + 0.00793966 10-Formyltetrahydrofolate + 0.11104 L-Tyrosine + 0.00793966 Cu2+ + Protein biosynthesis + 0.00793966 GSH + 0.270429 L-Isoleucine + 0.00858713 Dianteisoheptadecanoylphosphatidylglycerol + 0.00793966 K+ + 0.00793966 Ca2+ + 0.00793966 Calomide + 0.00180606 Isoheptadecanoyllipoteichoic acid (n=24), linked, unsubstituted + 0.261005 L-Glutamate + 0.148326 L-Aspartate + 0.267561 L-Alanine + 0.433506 L-Serine + 0.647391 L-Lysine + 0.409331 Glycine + 0.34746 L-Leucine + 0.00793966 FAD + 0.00793966 CoA + 0.0544956 L-Tryptophan + 0.00793966 Heme + 0.056954 L-Cysteine + 44.354 H2O → Biomass + 0.00793966 apo-ACP + 0.00722423 Peptidoglycan polymer (n-1 subunits) + 0.184893 PPi + 0.00793966 Cobinamide + 0.00793966 Dimethylbenzimidazole + 41.257 ADP in the c0lr. GramPositiveBiomass auto biomass, no gene assigned.
- Peptidoglycan polymer (n-1 subunits) + Undecaprenyl-diphospho-N-acetylmuramoyl--N-acetylglucosamine-L-ala-D-glu-meso-2-6-diaminopimeloyl-D-ala-D-ala ⇌ Peptidoglycan polymer (n subunits) + Bactoprenyl diphosphate in the c0lr. Peptidoglycan subunit synthesis, encoded by fig|6666666.1104740.peg.1294 or fig|6666666.1104740.peg.1029.
- Peptidoglycan polymer (n-1 subunits) + Prenol-45n teichoic acid-alanine substituted → glycerol teichoic acid (n=45), linked, D-ala substituted + Undecaprenylphosphate + H+ in the c0lr. Teichoic acid (D-alanine substituted) export (EC 3.6.3.40), encoded by unknown gene.
- Prenol-45n teichoic acid-glucose substituted + Peptidoglycan polymer (n-1 subunits) → glycerol teichoic acid (n=45), linked, glucose substituted + Undecaprenylphosphate + H+ in the c0lr. Teichoic acid (glucose substituted) export (EC 3.6.3.40), encoded by unknown gene.
- Peptidoglycan polymer (n-1 subunits) + Prenol-45n teichoic acid → glycerol teichoic acid (n=45), linked, unsubstituted + Undecaprenylphosphate + H+ in the c0lr. Teichoic acid (unsubstituted) export (EC 3.6.3.40), encoded by unknown gene.
- ala-L-Thr-L + H2O ⇌ L-Threonine + L-Alanine in the c0lr. methionyl aminopeptidase, encoded by fig|6666666.1104740.peg.2028 or fig|6666666.1104740.peg.117.
- Ala-Gln + H2O ⇌ L-Alanine + L-Glutamine in the c0lr. aminopeptidase (EC 3.4.13.18), encoded by fig|6666666.1104740.peg.2028 or fig|6666666.1104740.peg.117.
- ala-L-asp-L + H2O ⇌ L-Alanine + L-Aspartate in the c0lr. aminopeptidase (EC 3.4.13.18), encoded by fig|6666666.1104740.peg.2028 or fig|6666666.1104740.peg.117.
- Ala-His + H2O ⇌ L-Alanine + L-Histidine in the c0lr. aminopeptidase (EC 3.4.13.18), encoded by fig|6666666.1104740.peg.2028 or fig|6666666.1104740.peg.117.
- met-L-ala-L + H2O + H+ ⇌ L-Alanine + L-Methionine in the c0lr. methionyl aminopeptidase, encoded by fig|6666666.1104740.peg.2028 or fig|6666666.1104740.peg.117.
- Gly-Met + H2O ⇌ Glycine + L-Methionine in the c0lr. aminopeptidase (EC 3.4.13.18), encoded by fig|6666666.1104740.peg.2028 or fig|6666666.1104740.peg.117.
- Gly-Leu + H2O ⇌ Glycine + L-Leucine in the c0lr. Gly-Leu aminopeptidase (EC 3.4.11.2), encoded by fig|6666666.1104740.peg.2028 or fig|6666666.1104740.peg.117.
- Glycodeoxycholate + H2O ⇌ Glycine + Deoxycholate in the c0lr. Glycodeoxycholate amidohydrolase (EC 3.5.1.24), encoded by fig|6666666.1104740.peg.1235 or fig|6666666.1104740.peg.1193.
- gly-asn-L + H2O ⇌ Glycine + L-Asparagine in the c0lr. methionyl aminopeptidase, encoded by fig|6666666.1104740.peg.2028 or fig|6666666.1104740.peg.117.
- Taurodeoxycholate + H2O ⇌ Deoxycholate + Taurine in the c0lr. Taurodeoxycholate amidohydrolase (EC 3.5.1.24), encoded by fig|6666666.1104740.peg.1193 or fig|6666666.1104740.peg.1235.
- H2O + 2 NAD + L-Histidinol ⇌ 2 NADH + 3 H+ + L-Histidine in the c0lr. L-Histidinol:NAD+ oxidoreductase (EC 1.1.1.23), encoded by fig|6666666.1104740.peg.2012.
- 1-deoxy-D-xylulose5-phosphate + ATP + L-Tyrosine + L-Cysteine → 4-Methyl-5--2-phosphoethyl-thiazole + 4-Hydroxy-benzylalcohol + H2O + CO2 + PPi + AMP + L-Alanine + 2 H+ in the c0lr. thiazole phosphate synthesis, encoded by unknown genes and (fig|6666666.1104740.peg.319) and unknown gene.
- O-Acylcarnitine + H2O ⇌ Carnitine + Carboxylic acid + H+ in the c0lr. O-Acylcarnitine acylhydrolase (EC 3.1.1.28), encoded by fig|6666666.1104740.peg.1863.
- H2O + Acyl-CoA ⇌ CoA + Carboxylic acid + 2 H+ in the c0lr. Acyl-CoA hydrolase (EC 3.1.2.18, 3.1.2.19, 3.1.2.20), encoded by fig|6666666.1104740.peg.554.
- Amide + H2O ⇌ NH3 + Carboxylic acid in the c0lr. rxn07056 (EC 3.5.1.1, 3.5.1.12, 3.5.1.19), encoded by fig|6666666.1104740.peg.103.
- Citrate ⇌ Isocitrate in the c0lr. citrate hydroxymutase (EC 4.2.1.3), encoded by (fig|6666666.1104740.peg.2106) and unknown genes.
- CoA + Myristoyl-ACP ⇌ Myristoyl-CoA + ACP in the c0lr. Acyl carrier protein acetyltransferase, encoded by fig|6666666.1104740.peg.1461.
- Octodecanoyl-ACP + CoA + H+ ⇌ strcoa + ACP in the c0lr. stearyl-ACP:[acyl-carrier-protein] transferase (EC 2.3.1.3), encoded by fig|6666666.1104740.peg.1461.
- CoA + 2 H+ + 13-methyl-tetra-decanoyl-ACP ⇌ fa3coa + ACP in the c0lr. 13-methyl-tetra-decanoyl-ACP:[acyl-carrier-protein] transferase (EC 2.3.1.0), encoded by fig|6666666.1104740.peg.1461.
- 2-Methylbutyryl-CoA + ACP ⇌ 2-methylbutyryl-ACP + CoA + H+ in the c0lr. 2-methylbutanoyl-CoA:[acyl-carrier-protein] transferase (EC 2.3.1.0), encoded by fig|6666666.1104740.peg.1461.
- Malonyl-acyl-carrierprotein- + 2-methylbutyryl-ACP → 4-methyl-3-oxo-hexanoyl-ACP + CO2 + ACP in the c0lr. 4-methyl-3-oxo-hexanoyl-ACP:malonyl-[acyl-carrier-protein] C-acyltransferase (decarboxylating) (EC 2.3.1.0), encoded by (fig|6666666.1104740.peg.1463 or fig|6666666.1104740.peg.491) and (fig|6666666.1104740.peg.1459).
- Isobutyryl-CoA + ACP ⇌ isobutyryl-ACP + CoA + H+ in the c0lr. 2-methylpropionyl-CoA:[acyl-carrier-protein] transferase (EC 2.3.1.0), encoded by fig|6666666.1104740.peg.1461.
- Malonyl-acyl-carrierprotein- + isobutyryl-ACP → 4-methyl-3-oxo-pentanoyl-ACP + CO2 + ACP in the c0lr. 2-methylpropionyl-ACP:malonyl-[acyl-carrier-protein] C-acyltransferase (decarboxylating) (EC 2.3.1.0), encoded by (fig|6666666.1104740.peg.1459) and (fig|6666666.1104740.peg.491 or fig|6666666.1104740.peg.1463).
- 14-methyl-hexa-decanoyl-ACP + CoA + 2 H+ ⇌ fa12coa + ACP in the c0lr. 14-methyl-hexa-decanoyl-ACP:[acyl-carrier-protein] transferase (EC 2.3.1.0), encoded by fig|6666666.1104740.peg.1461.
- 1-anteisoheptadecanoyl-sn-glycerol 3-phosphate + fa12coa → H+ + CoA + 1,2-dianteisoheptadecanoyl-sn-glycerol 3-phosphate in the c0lr. anteisoheptadecanoyl-1-acylglycerol-3-phosphate O-acyltransferase (EC 2.3.1.51), encoded by unknown gene.
- 1,2-Dianteisoheptadecanoyl-sn-glycerol + ATP ⇌ 1,2-dianteisoheptadecanoyl-sn-glycerol 3-phosphate + ADP in the c0lr. anteisoheptadecanoyl-Diacylglycerol kinase (EC 2.7.1.107), encoded by fig|6666666.1104740.peg.822.
- CTP + 1,2-dianteisoheptadecanoyl-sn-glycerol 3-phosphate ⇌ PPi + H+ + CDP-1,2-dianteisoheptadecanoylglycerol in the c0lr. anteisoheptadecanoyl-phosphatidate cytidylyltransferase (EC 2.7.7.41), encoded by fig|6666666.1104740.peg.1240.
- CDP-1,2-dianteisoheptadecanoylglycerol + L-Serine → Dianteisoheptadecanoylphosphatidylserine + CMP + 2 H+ in the c0lr. anteisoheptadecanoyl-CDPdiacylglycerol-serine O-phosphatidyltransferase (EC 2.7.8.8), encoded by fig|6666666.1104740.peg.1845.
- 2 H+ + Dianteisoheptadecanoylphosphatidylserine ⇌ Dianteisoheptadecanoylphosphatidylethanolamine + CO2 in the c0lr. anteisoheptadecanoyl-phosphatidylserine decarboxylase (EC 4.1.1.65), encoded by fig|6666666.1104740.peg.1846.
- Glycerol-3-phosphate + CDP-1,2-dianteisoheptadecanoylglycerol ⇌ CMP + Dianteisoheptadecanoylphosphatidylglycerophosphate in the c0lr. anteisoheptadecanoyl-CDPdiacylglycerol:sn-glycerol-3-phosphate 3-phosphatidyltransferase (EC 2.7.8.5), encoded by fig|6666666.1104740.peg.1852.
- Dianteisoheptadecanoylphosphatidylglycerophosphate + H2O → Dianteisoheptadecanoylphosphatidylglycerol + Phosphate + H+ in the c0lr. anteisoheptadecanoyl-Phosphatidylglycerophosphate phosphohydrolase (EC 3.1.3.27), encoded by fig|6666666.1104740.peg.742.
- 2 Dianteisoheptadecanoylphosphatidylglycerol → Anteisoheptadecanoylcardiolipin (B. subtilis) + Glycerol in the c0lr. anteisoheptadecanoyl-cardiolipin synthase, encoded by unknown gene.
- fa12coa + Glycerol-3-phosphate → CoA + 1-anteisoheptadecanoyl-sn-glycerol 3-phosphate in the c0lr. anteisoheptadecanoyl-glycerol-3-phosphate O-acyltransferase (EC 2.3.1.15), encoded by unknown gene.
- CoA + 2 H+ + 12-methyl-tetra-decanoyl-ACP ⇌ fa4coa + ACP in the c0lr. 12-methyl-tetra-decanoyl-ACP:[acyl-carrier-protein] transferase (EC 2.3.1.0), encoded by fig|6666666.1104740.peg.1461.
- CoA + 2 H+ + 12-methyl-tridecanoyl-ACP ⇌ fa1coa + ACP in the c0lr. 12-methyl-tridecanoyl-ACP:[acyl-carrier-protein] transferase (EC 2.3.1.0), encoded by fig|6666666.1104740.peg.1461.
- CoA + 2 H+ + 15-methyl-hexa-decanoyl-ACP ⇌ fa11coa + ACP in the c0lr. 15-methyl-hexa-decanoyl-ACP:[acyl-carrier-protein] transferase (EC 2.3.1.0), encoded by fig|6666666.1104740.peg.1461.
- 1-isoheptadecanoyl-sn-glycerol 3-phosphate + fa11coa → H+ + CoA + 1,2-diisoheptadecanoyl-sn-glycerol 3-phosphate in the c0lr. isoheptadecanoyl-1-acylglycerol-3-phosphate O-acyltransferase (EC 2.3.1.51), encoded by unknown gene.
- 1,2-Diisoheptadecanoyl-sn-glycerol + ATP ⇌ 1,2-diisoheptadecanoyl-sn-glycerol 3-phosphate + ADP in the c0lr. isoheptadecanoyl-Diacylglycerol kinase (EC 2.7.1.107), encoded by fig|6666666.1104740.peg.822.
- CTP + 1,2-diisoheptadecanoyl-sn-glycerol 3-phosphate ⇌ PPi + H+ + CDP-1,2-diisoheptadecanoylglycerol in the c0lr. isoheptadecanoyl-phosphatidate cytidylyltransferase (EC 2.7.7.41), encoded by fig|6666666.1104740.peg.1240.
- CDP-1,2-diisoheptadecanoylglycerol + L-Serine → Diisoheptadecanoylphosphatidylserine + CMP + 2 H+ in the c0lr. isoheptadecanoyl-CDPdiacylglycerol-serine O-phosphatidyltransferase (EC 2.7.8.8), encoded by fig|6666666.1104740.peg.1845.